Cardiolipin Biosynthesis CL(10:0/12:0/16:1(9Z)/26:1(11Z)) (SMP0003043, PW003841)

Organism: Saccharomyces cerevisiae
Category: Metabolite Pathway / Metabolic

Description
The biosynthesis of cardiolipin (CL) begins in the endoplasmic reticulum. Glycerone phosphate interacts with an NADPH resulting in the release of NADP and glycerol 3-phosphate. Glycerol 3-phosphate reacts with glycerol-3-phosphate O-acyltransferase resulting in the release of 1-acyl-sn-glycerol 3-phosphate (lysophosphatidic acid or LysoPA). The resulting compound reacts with an acyl-CoA via lysophosphatidate acyltransferase, resulting in the release of a phosphatidic acid (PA or 1,2-diacyl-sn-glycerol 3-phosphate). Phosphatidic acid is transported to the mitochondrial outer membrane. Once in, it gets transported into the mitochondrial inner membrane. The phosphatidic acid reacts with cytidine triphosphate through a phosphatidate cytidyltransferase resulting in the release of a CDP-diacylglycerol (CDP-DG). The resulting compound reacts with a glycerol 3-phosphate through a CDP-diacylglycerol-glycerol-3-phosphate 3-phosphatidyltransferase resulting in the release of cytidine monophosphate and phosphatidylglycerophosphate (PGP). PGP reacts with phosphatidylglycerophosphatase GEP4 resulting in the release of phosphatidylglycerol (PG). PG reacts with a CDP-DG through a cardiolipin synthase resulting in the release of CL and cytidine monophosphate. Cardiolipin remodelling begins with the removal of an acyl chain to form 1-monolysocardiolipin (1-MLCL) via the lipase Cld1p. This is followed by the enzyme Taz1p transferring an acyl chain from a phospholipid (e.g. phosphatidylcholine) to reform cardiolipin.

Proteins
Glycerol-3-phosphate O-acyltransferase 2 (GPT2, P36148); Glycerol-3-phosphate O-acyltransferase 1 (SCT1, P32784); acyl-CoA:lyso-phospholipid acyltransferase (ALE1, Q08548); Probable 1-acyl-sn-glycerol-3-phosphate acyltransferase (SLC1, P33333); Lipase 4 (TGL4, P36165); Lysophosphatidic acid:oleoyl-CoA acyltransferase 1 (LOA1, Q06508); Lipase 5 (TGL5, Q12043); CDP-diacylglycerol--glycerol-3-phosphate 3-phosphatidyltransferase (PGS1, P25578); Phosphatidate cytidylyltransferase, mitochondrial (TAM41, P53230); Phosphatidylglycerophosphatase GEP4, mitochondrial (GEP4, P38812); Protein UPS1, mitochondrial (UPS1, Q05776); Mitochondrial distribution and morphology protein 34 (MDM34, P53083); Phosphatidate cytidylyltransferase (CDS1, P38221); Mitochondrial distribution and morphology protein 35 (MDM35, O60200); Maintenance of mitochondrial morphology protein 1 (MMM1, P41800); Mitochondrial distribution and morphology protein 10 (MDM10, P18409); Mitochondrial distribution and morphology protein 12 (MDM12, Q92328); Cardiolipin synthase (CMP-forming) (CRD1, Q07560); lipase Cldp1 (CENPK1137D_3078, N1P9W4); transacylase Taz1p (CENPK1137D_1833, N1NWI7)

Metabolites
(2E)-Hexadecenoyl-CoA; 1-MLCL(0:0/10:0/12:0/16:1(9Z)); 1-palmitoylglycerol 3-phosphate; 2-MLCL(10:0/12:0/16:1(9Z)/0:0); CDP-DG(10:0/12:0); CDP-DG(16:1(9Z)/26:1(11Z)); CL(10:0/12:0/16:1(9Z)/26:1(11Z)); Coenzyme A; Cytidine monophosphate; Cytidine triphosphate; Glycerol 3-phosphate; Glycerone phosphate; Hydrogen Ion; NADP; NADPH; PA(10:0/12:0); PG(16:0/16:0); PGP(16:0/16:0); Palmityl-CoA; Phosphate; Pyrophosphate; Water

Reactions and transport
1. Hydrogen Ion + Glycerone phosphate + NADPH => NADP + Glycerol 3-phosphate
2. (2E)-Hexadecenoyl-CoA + Glycerol 3-phosphate => Coenzyme A + 1-palmitoylglycerol 3-phosphate; catalyst: Glycerol-3-phosphate O-acyltransferase (GPT2, SCT1)
3. Palmityl-CoA + 1-palmitoylglycerol 3-phosphate => Coenzyme A + PA(10:0/12:0); catalyst: oleoyl-CoA: lysophosphatidate acyltransferase (LOA1, ALE1, TGL4, SLC1, TGL5)
4. Transport: PA(10:0/12:0) [Endoplasmic Reticulum] => PA(10:0/12:0) [Mitochondrial Outer Membrane]; transporter: ERMES COMPLEX (MMM1, MDM12, MDM10, MDM34)
5. Transport: PA(10:0/12:0) [Mitochondrial Outer Membrane] => PA(10:0/12:0) [Inner Membrane]; transporter: Ups1/Mdm35p heterodimer (UPS1, MDM35)
6. PA(10:0/12:0) + Cytidine triphosphate + Hydrogen Ion => CDP-DG(10:0/12:0) + Pyrophosphate; catalyst: Phosphatidate cytidylyltransferase (CDS1, TAM41); EC 2.7.7.41
7. CDP-DG(10:0/12:0) + Glycerol 3-phosphate => Cytidine monophosphate + PGP(16:0/16:0) + Hydrogen Ion; catalyst: CDP-diacylglycerol--glycerol-3-phosphate 3-phosphatidyltransferase (PGS1); EC 2.7.8.5
8. Water + PGP(16:0/16:0) => PG(16:0/16:0) + Phosphate; catalyst: Phosphatidylglycerophosphatase GEP4, mitochondrial (GEP4); EC 3.1.3.27
9. PG(16:0/16:0) + CDP-DG(16:1(9Z)/26:1(11Z)) => Cytidine monophosphate + Hydrogen Ion + CL(10:0/12:0/16:1(9Z)/26:1(11Z)); catalyst: Cardiolipin synthase (CMP-forming) (CRD1); EC 2.7.8.41
10. CL(10:0/12:0/16:1(9Z)/26:1(11Z)) => CL(10:0/12:0/16:1(9Z)/26:1(11Z)) (the change is not specified)
11. CL(10:0/12:0/16:1(9Z)/26:1(11Z)) => 1-MLCL(0:0/10:0/12:0/16:1(9Z)); catalyst: lipase Cldp1 (CENPK1137D_3078)
12. 1-MLCL(0:0/10:0/12:0/16:1(9Z)) => 2-MLCL(10:0/12:0/16:1(9Z)/0:0)
13. 2-MLCL(10:0/12:0/16:1(9Z)/0:0) => 2-MLCL(10:0/12:0/16:1(9Z)/0:0) (the change is not specified)
14. 2-MLCL(10:0/12:0/16:1(9Z)/0:0) => CL(10:0/12:0/16:1(9Z)/26:1(11Z)); catalyst: transacylase Taz1p (CENPK1137D_1833)

References
PMID 8196651, PMID 7961476, PMID 15210723, PMID 7476212, PMID 8789261, PMID 9169874, PMID 11544256, PMID 8196765, PMID 24374639, PMID 7608137, PMID 1332308, PMID 8972579, PMID 8203164